A KEGG organism pathway
Organism: Streptococcus constellatus subsp. pharyngis C232 (Prokaryotes > Bacteria > Bacilli > Streptococcus)
The steps and any description are KEGG's general ones. This genome's genes are matched to them by orthology.

## Reaction sequence 1
1) UMP <=> UDP. ATP + UMP <=> ADP + UDP (R00158, EC 2.7.4.22). Catalysed by uridylate kinase: pyrH (SCRE_0549).
2) UDP <=> UTP. ATP + UDP <=> ADP + UTP (R00156, EC 2.7.4.6). Catalysed by nucleoside-diphosphate kinase: ndk (SCRE_0968).
3) UTP => CTP. ATP + UTP + Ammonia <=> ADP + Orthophosphate + CTP (R00571, EC 6.3.4.2). Catalysed by CTP synthase: pyrG (SCRE_1565). Alternatively: ATP + UTP + L-Glutamine + H2O <=> ADP + Orthophosphate + CTP + L-Glutamate (R00573, EC 6.3.4.2). Catalysed by CTP synthase: pyrG.
4) CTP <=> CDP. ATP + CDP <=> ADP + CTP (R00570, EC 2.7.4.6). Catalysed by nucleoside-diphosphate kinase: ndk.

## Reaction sequence 2
1) Pantothenate => D-4'-Phosphopantothenate. ATP + Pantothenate <=> ADP + D-4'-Phosphopantothenate (R03018, EC 2.7.1.33). Catalysed by type I pantothenate kinase: coaA (SCRE_0934).
2) D-4'-Phosphopantothenate => (R)-4'-Phosphopantothenoyl-L-cysteine. CTP + D-4'-Phosphopantothenate + L-Cysteine <=> CMP + Diphosphate + (R)-4'-Phosphopantothenoyl-L-cysteine (R04231, EC 6.3.2.5). Catalysed by phosphopantothenate---cysteine ligase (CTP): coaB (SCRE_0729).
3) (R)-4'-Phosphopantothenoyl-L-cysteine => Pantetheine 4'-phosphate. (R)-4'-Phosphopantothenoyl-L-cysteine <=> Pantetheine 4'-phosphate + CO2 (R03269, EC 4.1.1.36). Catalysed by phosphopantothenoylcysteine decarboxylase: coaC (SCRE_0728).
4) Pantetheine 4'-phosphate => Dephospho-CoA. ATP + Pantetheine 4'-phosphate <=> Diphosphate + Dephospho-CoA (R03035, EC 2.7.7.3). Catalysed by pantetheine-phosphate adenylyltransferase: coaD (SCRE_0446).
5) Dephospho-CoA => CoA. ATP + Dephospho-CoA <=> ADP + CoA (R00130, EC 2.7.1.24). Catalysed by dephospho-CoA kinase: coaE (SCRE_0782).

## Reaction sequence 3
1) IMP => N6-(1,2-Dicarboxyethyl)-AMP. GTP + IMP + L-Aspartate <=> GDP + Orthophosphate + N6-(1,2-Dicarboxyethyl)-AMP (R01135, EC 6.3.4.4). Catalysed by adenylosuccinate synthase: purA (SCRE_0142).
2) N6-(1,2-Dicarboxyethyl)-AMP => AMP. N6-(1,2-Dicarboxyethyl)-AMP <=> Fumarate + AMP (R01083, EC 4.3.2.2). Catalysed by adenylosuccinate lyase: purB (SCRE_0062).
3) AMP => ADP. ATP + AMP <=> 2 ADP (R00127, EC 2.7.4.3). Catalysed by adenylate kinase: adk (SCRE_1741).
4) ADP => ATP. ATP + NDP <=> ADP + Nucleoside triphosphate (R00331, EC 2.7.4.6). Catalysed by nucleoside-diphosphate kinase: ndk.

## Reaction sequence 4
1) Tetrahydrofolate => 5,10-Methylenetetrahydrofolate. 5,10-Methylenetetrahydrofolate + Glycine + H2O <=> Tetrahydrofolate + L-Serine (R00945, EC 2.1.2.1). Catalysed by glycine hydroxymethyltransferase: glyA (SCRE_0845).
2) 5,10-Methylenetetrahydrofolate <=> 5,10-Methenyltetrahydrofolate. 5,10-Methylenetetrahydrofolate + NADP+ <=> 5,10-Methenyltetrahydrofolate + NADPH (R01220, EC 1.5.1.5). Catalysed by methylenetetrahydrofolate dehydrogenase (NADP+) / methenyltetrahydrofolate cyclohydrolase: folD (SCRE_1420).
3) 5,10-Methenyltetrahydrofolate <=> 10-Formyltetrahydrofolate. 5,10-Methenyltetrahydrofolate + H2O <=> 10-Formyltetrahydrofolate + H+ (R01655, EC 3.5.4.9). Catalysed by methylenetetrahydrofolate dehydrogenase (NADP+) / methenyltetrahydrofolate cyclohydrolase: folD.
4) 10-Formyltetrahydrofolate => Tetrahydrofolate. Tetrahydrofolate + Formate + ATP <=> ADP + Orthophosphate + 10-Formyltetrahydrofolate (R00943, EC 6.3.4.3). Catalysed by formate--tetrahydrofolate ligase: fhs (SCRE_0730).

## Reaction sequence 5
1) L-Glutamine => Carbamoyl phosphate. 2 ATP + L-Glutamine + HCO3- + H2O <=> 2 ADP + Orthophosphate + L-Glutamate + Carbamoyl phosphate (R00575, EC 6.3.5.5). Catalysed by carbamoyl-phosphate synthase large subunit: carB (SCRE_0959); carbamoyl-phosphate synthase small subunit: carA (SCRE_0960).
2) Carbamoyl phosphate => N-Carbamoyl-L-aspartate. Carbamoyl phosphate + L-Aspartate <=> Orthophosphate + N-Carbamoyl-L-aspartate (R01397, EC 2.1.3.2). Catalysed by aspartate carbamoyltransferase catalytic subunit: pyrB (SCRE_0961).
3) N-Carbamoyl-L-aspartate => (S)-Dihydroorotate. (S)-Dihydroorotate + H2O <=> N-Carbamoyl-L-aspartate (R01993, EC 3.5.2.3). Catalysed by dihydroorotase: pyrC (SCRE_0794).
4) (S)-Dihydroorotate => Orotate. (S)-Dihydroorotate + Fumarate <=> Orotate + Succinate (R01867, EC 1.3.98.1). Catalysed by dihydroorotate dehydrogenase (fumarate): pyrDa (SCRE_0244). Alternatively: (S)-Dihydroorotate + NAD+ <=> Orotate + H+ + NADH (R01869, EC 1.3.1.14). Catalysed by dihydroorotate dehydrogenase (NAD+) catalytic subunit: pyrD (SCRE_0760).
5) Orotate + 5-Phospho-alpha-D-ribose 1-diphosphate => Orotidine 5'-phosphate. Orotidine 5'-phosphate + Diphosphate <=> Orotate + 5-Phospho-alpha-D-ribose 1-diphosphate (R01870, EC 2.4.2.10). Catalysed by orotate phosphoribosyltransferase: pyrE (SCRE_0763).
6) Orotidine 5'-phosphate => UMP. Orotidine 5'-phosphate <=> UMP + CO2 (R00965, EC 4.1.1.23). Catalysed by orotidine-5'-phosphate decarboxylase: pyrF (SCRE_0761).

## Reaction sequence 6 (genes listed for only part of it)
1) Malonyl-[acyl-carrier protein] => Malonyl-[acp] methyl ester. Reaction R09543. No gene is listed for this step.
2) Malonyl-[acp] methyl ester => 3-Ketoglutaryl-[acp] methyl ester. Malonyl-[acp] methyl ester + Malonyl-[acyl-carrier protein] <=> 3-Ketoglutaryl-[acp] methyl ester + CO2 + Acyl-carrier protein (R10115, EC 2.3.1.179). Catalysed by 3-oxoacyl-[acyl-carrier-protein] synthase II: fabF (SCRE_0301).
3) 3-Ketoglutaryl-[acp] methyl ester => 3-Hydroxyglutaryl-[acp] methyl ester. 3-Ketoglutaryl-[acp] methyl ester + NADPH + H+ <=> 3-Hydroxyglutaryl-[acp] methyl ester + NADP+ (R10116, EC 1.1.1.100). Catalysed by 3-oxoacyl-[acyl-carrier protein] reductase: fabG (SCRE_0300), fabG1 (SCRE_0534).
4) 3-Hydroxyglutaryl-[acp] methyl ester => Enoylglutaryl-[acp] methyl ester. 3-Hydroxyglutaryl-[acp] methyl ester <=> Enoylglutaryl-[acp] methyl ester + H2O (R10117, EC 4.2.1.59). Catalysed by 3-hydroxyacyl-[acyl-carrier-protein] dehydratase: fabZ (SCRE_0303).
5) Enoylglutaryl-[acp] methyl ester => Glutaryl-[acp] methyl ester. Reaction R10118. No gene is listed for this step.
6) Glutaryl-[acp] methyl ester => 3-Ketopimeloyl-[acp] methyl ester. Glutaryl-[acp] methyl ester + Malonyl-[acyl-carrier protein] <=> 3-Ketopimeloyl-[acp] methyl ester + CO2 + Acyl-carrier protein (R10119, EC 2.3.1.179). Catalysed by 3-oxoacyl-[acyl-carrier-protein] synthase II: fabF.
7) 3-Ketopimeloyl-[acp] methyl ester => 3-Hydroxypimeloyl-[acp] methyl ester. 3-Ketopimeloyl-[acp] methyl ester + NADPH + H+ <=> 3-Hydroxypimeloyl-[acp] methyl ester + NADP+ (R10120, EC 1.1.1.100). Catalysed by 3-oxoacyl-[acyl-carrier protein] reductase: fabG, fabG1.
8) 3-Hydroxypimeloyl-[acp] methyl ester => Enoylpimeloyl-[acp] methyl ester. 3-Hydroxypimeloyl-[acp] methyl ester <=> Enoylpimeloyl-[acp] methyl ester + H2O (R10121, EC 4.2.1.59). Catalysed by 3-hydroxyacyl-[acyl-carrier-protein] dehydratase: fabZ.
9) Enoylpimeloyl-[acp] methyl ester => Pimeloyl-[acyl-carrier protein] methyl ester. Reaction R10122. No gene is listed for this step.
10) Pimeloyl-[acyl-carrier protein] methyl ester => Pimeloyl-[acyl-carrier protein]. Reaction R09725. No gene is listed for this step.

## Further reactions
L-Glutamate => L-Glutamyl-tRNA(Glu). tRNA(Glu) + L-Glutamate + ATP <=> L-Glutamyl-tRNA(Glu) + Diphosphate + AMP (R05578, EC 6.1.1.24). Catalysed by nondiscriminating glutamyl-tRNA synthetase: gltX (SCRE_1702).
5-Amino-6-(5'-phospho-D-ribitylamino)uracil => 5-Amino-6-(1-D-ribitylamino)uracil. 5-Amino-6-(5'-phospho-D-ribitylamino)uracil + H2O <=> 5-Amino-6-(1-D-ribitylamino)uracil + Orthophosphate (R07280, EC 3.1.3.104). Catalysed by 5-amino-6-(5-phospho-D-ribitylamino)uracil phosphatase: SCRE_0314.
Riboflavin => FMN. ATP + Riboflavin <=> ADP + FMN (R00549, EC 2.7.1.26). Catalysed by riboflavin kinase / FMN adenylyltransferase: ribF (SCRE_0702).
FMN => FAD. ATP + FMN <=> Diphosphate + FAD (R00161, EC 2.7.7.2). Catalysed by riboflavin kinase / FMN adenylyltransferase: ribF.
Adenylyl-[sulfur-carrier protein] => Thiocarboxy-[sulfur-carrier protein]. [Enzyme]-S-sulfanylcysteine + Adenylyl-[sulfur-carrier protein] + Reduced acceptor <=> AMP + Thiocarboxy-[sulfur-carrier protein] + [Enzyme]-cysteine + Acceptor (R07461, EC 2.8.1.4). Catalysed by tRNA uracil 4-sulfurtransferase: thiI (SCRE_1009).
Nicotinate D-ribonucleotide => Deamino-NAD+. ATP + Nicotinate D-ribonucleotide <=> Diphosphate + Deamino-NAD+ (R03005, EC 2.7.7.18). Catalysed by nicotinate-nucleotide adenylyltransferase: nadD (SCRE_1518).
Deamino-NAD+ => NAD+. ATP + Deamino-NAD+ + Ammonia <=> AMP + Diphosphate + NAD+ (R00189, EC 6.3.1.5). Catalysed by NAD+ synthase: nadE (SCRE_0397).
D-Fructose 6-phosphate => D-Mannose 6-phosphate. D-Mannose 6-phosphate <=> D-Fructose 6-phosphate (R00772, EC 5.3.1.8). Catalysed by mannose-6-phosphate isomerase: manA (SCRE_1542).
Dihydropteroate => Dihydrofolate. ATP + Dihydropteroate + L-Glutamate <=> ADP + Orthophosphate + Dihydrofolate (R02237, EC 6.3.2.12, 6.3.2.17). Catalysed by dihydrofolate synthase / folylpolyglutamate synthase: SCRE_1662, folC (SCRE_1790).
Dihydrofolate <=> Tetrahydrofolate. Tetrahydrofolate + NAD+ <=> Dihydrofolate + NADH + H+ (R00936, EC 1.5.1.3). Catalysed by dihydrofolate reductase: folA (SCRE_0988).
Dihydrofolate <=> Tetrahydrofolate. Tetrahydrofolate + NADP+ <=> Dihydrofolate + NADPH + H+ (R00939, EC 1.5.1.3). Catalysed by dihydrofolate reductase: folA.
D-Glucose 1-phosphate => UDP-glucose. UTP + D-Glucose 1-phosphate <=> Diphosphate + UDP-glucose (R00289, EC 2.7.7.9). Catalysed by UTP--glucose-1-phosphate uridylyltransferase: galU (SCRE_1707).
2-Dehydropantoate => (R)-Pantoate. (R)-Pantoate + NADP+ <=> 2-Dehydropantoate + NADPH + H+ (R02472, EC 1.1.1.169). Catalysed by 2-dehydropantoate 2-reductase: panE (SCRE_0806).
Thiamine => Thiamin diphosphate. ATP + Thiamine <=> AMP + Thiamin diphosphate (R00619, EC 2.7.6.2). Catalysed by thiamine pyrophosphokinase: SCRE_0190.
NAD+ => NADP+. ATP + NAD+ <=> ADP + NADP+ (R00104, EC 2.7.1.23). Catalysed by NAD+ kinase: ppnK (SCRE_0721).
Dihydrofolate <=> Folate. Dihydrofolate + NAD+ <=> Folate + NADH + H+ (R02235, EC 1.5.1.3). Catalysed by dihydrofolate reductase: folA.
Folate => Tetrahydrofolate. Tetrahydrofolate + 2 NAD+ <=> Folate + 2 NADH + 2 H+ (R00937, EC 1.5.1.3). Catalysed by dihydrofolate reductase: folA.
Tetrahydrofolate <=> THF-L-glutamate. ATP + Tetrahydrofolate + L-Glutamate <=> ADP + Orthophosphate + THF-L-glutamate (R00942, EC 6.3.2.17). Catalysed by dihydrofolate synthase / folylpolyglutamate synthase: SCRE_1662, folC.
Folate => Tetrahydrofolate. Tetrahydrofolate + 2 NADP+ <=> Folate + 2 NADPH + 2 H+ (R00940, EC 1.5.1.3). Catalysed by dihydrofolate reductase: folA.
Dihydrofolate <=> Folate. Dihydrofolate + NADP+ <=> Folate + NADPH + H+ (R02236, EC 1.5.1.3). Catalysed by dihydrofolate reductase: folA.
Enzyme N6-(dihydrolipoyl)lysine <=> Enzyme N6-(lipoyl)lysine. Enzyme N6-(dihydrolipoyl)lysine + NAD+ <=> Enzyme N6-(lipoyl)lysine + NADH + H+ (R07618, EC 1.8.1.4). Catalysed by dihydrolipoyl dehydrogenase: acoL (SCRE_0864).
Pyridoxal <=> Pyridoxal phosphate. ATP + Pyridoxal <=> ADP + Pyridoxal phosphate (R00174, EC 2.7.1.35). Catalysed by pyridoxine kinase: thiD (SCRE_1570).
L-Methionine => S-Adenosyl-L-methionine. Orthophosphate + Diphosphate + S-Adenosyl-L-methionine <=> ATP + L-Methionine + H2O (R00177, EC 2.5.1.6). Catalysed by S-adenosylmethionine synthetase: metK (SCRE_0795).
Nicotinate => Nicotinate D-ribonucleotide. Nicotinate D-ribonucleotide + Diphosphate + ADP + Orthophosphate <=> Nicotinate + 5-Phospho-alpha-D-ribose 1-diphosphate + ATP + H2O + H+ (R01724, EC 6.3.4.21). Catalysed by nicotinate phosphoribosyltransferase: SCRE_0396.
Pyridoxine <=> Pyridoxine phosphate. ATP + Pyridoxine <=> ADP + Pyridoxine phosphate (R01909, EC 2.7.1.35). Catalysed by pyridoxine kinase: thiD.
L-Cysteine => [Enzyme]-S-sulfanylcysteine. [Enzyme]-cysteine + L-Cysteine <=> [Enzyme]-S-sulfanylcysteine + L-Alanine (R07460, EC 2.8.1.7). Catalysed by cysteine desulfurase: csdA (SCRE_0717), SCRE_1010.
Octanoic acid => [Lipoyl-carrier protein E2]-N6-octanoyl-L-lysine. ATP + Octanoic acid + Lipoyl-carrier protein E2 <=> [Lipoyl-carrier protein E2]-N6-octanoyl-L-lysine + AMP + Diphosphate (R12429, EC 6.3.1.20). Catalysed by lipoate---protein ligase: lplA (SCRE_0863).
7,8-Dihydrobiopterin => Tetrahydrobiopterin. Tetrahydrobiopterin + NADP+ <=> 7,8-Dihydrobiopterin + NADPH + H+ (R11765, EC 1.5.1.3). Catalysed by dihydrofolate reductase: folA.
THF-polyglutamate <=> THF-polyglutamate. ATP + THF-polyglutamate(n) + L-Glutamate <=> ADP + Orthophosphate + THF-polyglutamate(n+1) (R04241, EC 6.3.2.17). Catalysed by dihydrofolate synthase / folylpolyglutamate synthase: SCRE_1662, folC.

Name of this pathway: Biosynthesis of cofactors - Streptococcus constellatus subsp. pharyngis C232
KEGG pathway scon01240
Class: Pathway map

## Modules complete in this genome
Adenine ribonucleotide biosynthesis, IMP => ADP,ATP (M00049)
Pyrimidine ribonucleotide biosynthesis, UMP => UDP/UTP,CDP/CTP (M00052)
C1-unit interconversion, prokaryotes (M00140)
Coenzyme A biosynthesis, pantothenate => CoA (M00120)
